Path2Models BMID000000142411: Lipoic acid metabolism
Organism: Listeria monocytogenes serotype 1/2a (strain 10403S)
2 reactions and 2 genes.
The model assigns no subsystems; reactions are grouped by the KEGG pathway of their KEGG reaction, so a group may be only a fragment of its pathway. Arrows are two-way because the pipeline did not curate directions.

- AMP + a [lipoyl-carrier protein] N6-lipoyl-L-lysine <=> lipoyl-AMP(1-) + apoprotein in the intracellular. R07771 (EC 2.7.7.63), encoded by LMRG_00452 or LMRG_02030. KEGG R07771.
- H(+) + lipoate + ATP <=> diphosphate(3-) + lipoyl-AMP(1-) in the intracellular. ATP:lipoate adenylyltransferase (EC 2.7.7.63), encoded by LMRG_00452 or LMRG_02030. KEGG R07770.

Genes: LMRG_00452, LMRG_02030